phosphatidylethanolamine biosynthesis I in an organism or community that the file does not name
Subsystem of GCA_030296915.1 (dienerlab/2026_strain_course), a genome-scale metabolic model of an organism or community that the file does not name. It holds 17 reactions and 1 gene.

1. Phsophatidyl-L-serine carboxy-lyase, EC 4.1.1.65
   H+ + ps_BS -> CO2 + Phosphatidylethanolamine  (cytosol)
   Genes: AP028031_1_1800

2. Phosphatidylserine decarboxylase (n-C12:0), EC 4.1.1.65
   2 H+ + phosphatidylserine didodecanoyl -> CO2 + phosphatidylethanolamine didodecanoyl  (cytosol)
   Genes: AP028031_1_1800

3. Phosphatidylserine decarboxylase (n-C14:0), EC 4.1.1.65
   2 H+ + phosphatidylserine ditetradecanoyl -> CO2 + phosphatidylethanolamine ditetradecanoyl  (cytosol)
   Genes: AP028031_1_1800

4. Phosphatidylserine decarboxylase (n-C14:1), EC 4.1.1.65
   2 H+ + phosphatidylserine ditetradec-7-enoyl -> CO2 + phosphatidylethanolamine ditetradec-7-enoyl  (cytosol)
   Genes: AP028031_1_1800

5. Phosphatidylserine decarboxylase (n-C16:0), EC 4.1.1.65
   2 H+ + phosphatidylserine dihexadecanoyl -> CO2 + phosphatidylethanolamine dihexadecanoyl  (cytosol)
   Genes: AP028031_1_1800

6. Phosphatidylserine decarboxylase (n-C16:1), EC 4.1.1.65
   2 H+ + phosphatidylserine dihexadec-9-enoyl -> CO2 + phosphatidylethanolamine dihexadec-9enoyl  (cytosol)
   Genes: AP028031_1_1800

7. Phosphatidylserine decarboxylase (n-C18:0), EC 4.1.1.65
   2 H+ + phosphatidylserine dioctadecanoyl -> CO2 + phosphatidylethanolamine dioctadecanoyl  (cytosol)
   Genes: AP028031_1_1800

8. Phosphatidylserine decarboxylase (n-C18:1), EC 4.1.1.65
   2 H+ + phosphatidylserine dioctadec-11-enoyl -> CO2 + phosphatidylethanolamine dioctadec-11-enoyl  (cytosol)
   Genes: AP028031_1_1800

9. Phosphatidylserine decarboxylase (Ecoli), EC 4.1.1.65
   H+ + phosphatidylserine (Ecoli) -> CO2 + Phosphatidylethanolamine (Ecoli)  (cytosol)
   Genes: AP028031_1_1800

10. isoheptadecanoyl-phosphatidylserine decarboxylase, EC 4.1.1.65
   2 H+ + Diisoheptadecanoylphosphatidylserine <-> CO2 + Diisoheptadecanoylphosphatidylethanolamine  (cytosol)
   Genes: AP028031_1_1800

11. anteisoheptadecanoyl-phosphatidylserine decarboxylase, EC 4.1.1.65
   2 H+ + Dianteisoheptadecanoylphosphatidylserine <-> CO2 + Dianteisoheptadecanoylphosphatidylethanolamine  (cytosol)
   Genes: AP028031_1_1800

12. isotetradecanoyl-phosphatidylserine decarboxylase, EC 4.1.1.65
   2 H+ + Diisotetradecanoylphosphatidylserine <-> CO2 + Diisotetradecanoylphosphatidylethanolamine  (cytosol)
   Genes: AP028031_1_1800

13. isopentadecanoyl-phosphatidylserine decarboxylase, EC 4.1.1.65
   2 H+ + Diisopentadecanoylphosphatidylserine <-> CO2 + Diisopentadecanoylphosphatidylethanolamine  (cytosol)
   Genes: AP028031_1_1800

14. anteisopentadecanoyl-phosphatidylserine decarboxylase, EC 4.1.1.65
   2 H+ + Dianteisopentadecanoylphosphatidylserine <-> CO2 + Dianteisopentadecanoylphosphatidylethanolamine  (cytosol)
   Genes: AP028031_1_1800

15. isohexadecanoyl-phosphatidylserine decarboxylase, EC 4.1.1.65
   2 H+ + Diisohexadecanoylphosphatidylserine <-> CO2 + Diisohexadecanoylphosphatidylethanolamine  (cytosol)
   Genes: AP028031_1_1800

16. archaetidylserine decarboxylase, EC 4.1.1.65
   H+ + 2,3-O-phytanyl-sn-glycero-1-phosphoserine -> CO2 + 2,3-O-phytanyl-sn-glycero-1-phosphoethanolamine  (cytosol)
   Genes: AP028031_1_1800

17. hydroxyarchaetidylserine decarboxylase, EC 4.1.1.65
   H+ + 2-O-(3’-hydroxy)phytanyl-3-O-phytanyl-sn-glycero-l-phosphoserine -> CO2 + 2-O-(3’-hydroxy)phytanyl-3-O-phytanyl-sn-glycero-l-phosphoethanolamine  (cytosol)
   Genes: AP028031_1_1800